Pathway: Viral life cycle - HIV-1 - Klebsiella sp. LTGPAF-6F
KEGG pathway kll03250
Organism: Klebsiella sp. LTGPAF-6F (Prokaryotes > Bacteria > Enterobacteria > Klebsiella)
Derived from the reference map by orthology, which does not show that the pathway is active here.
Class: Genetic Information Processing > Information processing in viruses

Genes
BJF97_26730: peptidylprolyl isomerase A [K03767; EC 5.2.1.8]
